Pantothenate and CoA biosynthesis in Corynebacterium kutscheri
Subsystem of KBase model GCF_000980835.1, a genome-scale metabolic model of Corynebacterium kutscheri. It holds 11 reactions and 8 genes.
The model file names no subsystems; reactions are grouped by the subsystem or pathway that their identifiers have in BiGG, VMH, KEGG or MetaCyc, so a group may be only a fragment of its pathway.

reaction | equation | compartment | EC | gene rule | PMID
rxn06023_c0: CoA:apo-[acyl-carrier-protein] pantetheinephosphotransferase | CoA + apo-ACP <=> Adenosine 3-5-bisphosphate + ACP | cytosol | 2.7.8.-, 2.7.8.7 | UL82_RS07600 | -
rxn12510_c0: ATP:pantothenate 4'-phosphotransferase | ATP + PAN <=> ADP + H+ + 4-phosphopantothenate | cytosol | 2.7.1.33 | UL82_RS07870 | -
rxn09177_c0: (R)-4'-Phosphopantothenate:L-cysteine ligase | CTP + L-Cysteine + 4-phosphopantothenate => PPi + CMP + 2 H+ + (R)-4'-Phosphopantothenoyl-L-cysteine | cytosol | 6.3.2.5 | UL82_RS05490 | -
rxn02341_c0: N-[(R)-4'-Phosphopantothenoyl]-L-cysteine carboxy-lyase | H+ + (R)-4'-Phosphopantothenoyl-L-cysteine => CO2 + Phosphopantetheine | cytosol | 4.1.1.36 | UL82_RS05490 | -
rxn02175_c0: ATP:pantetheine-4'-phosphate adenylyltransferase | ATP + Phosphopantetheine <=> PPi + Dephospho-CoA | cytosol | 2.7.7.3 | UL82_RS04310 | -
rxn00100_c0: ATP:dephospho-CoA 3'-phosphotransferase | ATP + Dephospho-CoA => ADP + CoA + H+ | cytosol | 2.7.1.24 | UL82_RS04555 | -
rxn12512_c0: (R)-4'-Phosphopantothenate:L-cysteine ligase | ATP + L-Cysteine + 4-phosphopantothenate => PPi + AMP + 2 H+ + (R)-4'-Phosphopantothenoyl-L-cysteine | cytosol | 6.3.2.5, 6.3.2.51 | UL82_RS05490 | -
rxn01790_c0: (R)-Pantoate:NADP+ 2-oxidoreductase | NADP + Pantoate <=> NADPH + H+ + 2-Dehydropantoate | cytosol | 1.1.1.169 | UL82_RS04075 or UL82_RS07720 | -
rxn02186_c0: 2,3-Dihydroxy-3-methylbutanoate:NADP+ oxidoreductase (isomerizing) | NADPH + H+ + ALCTT <=> NADP + 2,3-Dihydroxy-isovalerate | cytosol | 1.1.1.86 | UL82_RS04075 | -
rxn00898_c0: 2,3-Dihydroxy-3-methylbutanoate hydro-lyase | 2,3-Dihydroxy-isovalerate => H2O + 3-Methyl-2-oxobutanoate | cytosol | 4.2.1.9 | UL82_RS04050 | -
rxn00912_c0: 5,10-Methylenetetrahydrofolate:3-methyl-2-oxobutanoate hydroxymethyltransferase | H2O + 3-Methyl-2-oxobutanoate + 5-10-Methylenetetrahydrofolate => Tetrahydrofolate + 2-Dehydropantoate | cytosol | 2.1.2.11 | - | -